Transport, periplasmatic in Escherichia coli 2866550 (part 4 of 6)
Subsystem of AGORA2 Escherichia coli 2866550, a genome-scale metabolic model of Escherichia coli 2866550, version 2.01. It holds 1157 reactions.

reaction | equation | compartment | EC | gene rule | PMID
GLUt2pp: L-glutamate transport in via proton symport, periplasmatic | L-glutamate [periplasm] + H+ [periplasm] -> L-glutamate [cytosol] + H+ [cytosol] | several | - | - | -
r1144pp: Major Facilitator (Mfs) Tcdb:2.A.18.6.3, periplasmatic | L-glutamate [periplasm] + Sodium [periplasm] -> L-glutamate [cytosol] + Sodium [cytosol] | several | - | - | -
GLYASNtex: Glycyl-L-asparagine diffusion extracellular to periplasm | Glycyl-L-asparagine [extracellular space] <-> Glycyl-L-asparagine [periplasm] | several | - | - | -
GLYASNabcpp: Glycyl-L-asparagine transport via ABC system, periplasmatic | ATP [cytosol] + Glycyl-L-asparagine [periplasm] + H2O [cytosol] -> ADP [cytosol] + Glycyl-L-asparagine [cytosol] + H+ [cytosol] + phosphate [cytosol] | several | - | - | -
GLYASPtex: Glycyl-L-aspartate diffusion extracellular to periplasm | Glycyl-L-aspartate [extracellular space] <-> Glycyl-L-aspartate [periplasm] | several | - | - | -
GLYASPabcpp: Glycyl-L-aspartate transport via ABC system, periplasmatic | ATP [cytosol] + Glycyl-L-aspartate [periplasm] + H2O [cytosol] -> ADP [cytosol] + Glycyl-L-aspartate [cytosol] + H+ [cytosol] + phosphate [cytosol] | several | - | - | -
GLYBtex: glycine betaine diffusion extracellular to periplasm | glycine betaine [extracellular space] <-> glycine betaine [periplasm] | several | - | - | -
GLYBabcpp: Glycine betaine transport via ABC system, periplasmatic | ATP [cytosol] + glycine betaine [periplasm] + H2O [cytosol] -> ADP [cytosol] + glycine betaine [cytosol] + H+ [cytosol] + phosphate [cytosol] | several | - | - | -
GLYBt2rpp: Glycine betaine transport via proton symport, reversible, periplasmatic | glycine betaine [periplasm] + H+ [periplasm] <-> glycine betaine [cytosol] + H+ [cytosol] | several | - | - | -
GLYC3Ptex: Glycerol 3-phosphate diffusion extracellular to periplasm | Glycerol 3-phosphate [extracellular space] <-> Glycerol 3-phosphate [periplasm] | several | - | - | -
GLYC3Pabcpp: sn-Glycerol 3-phosphate transport via ABC system, periplasmatic | ATP [cytosol] + Glycerol 3-phosphate [periplasm] + H2O [cytosol] -> ADP [cytosol] + Glycerol 3-phosphate [cytosol] + H+ [cytosol] + phosphate [cytosol] | several | 3.6.3.20 | - | -
GLYC3Ptipp: glycerol-3-phosphate transport in via proton symport irreversible, periplasmatic | Glycerol 3-phosphate [periplasm] + H+ [periplasm] -> Glycerol 3-phosphate [cytosol] + H+ [cytosol] | several | - | - | -
GLYCLTtex: glycolate diffusion extracellular to periplasm | glycolate [extracellular space] <-> glycolate [periplasm] | several | - | - | -
GLYCLTt2rpp: glycolate transport via proton symport, reversible, periplasmatic | glycolate [periplasm] + H+ [periplasm] <-> glycolate [cytosol] + H+ [cytosol] | several | - | - | -
GLYCYStex: Gly-Cys diffusion extracellular to periplasm | Gly-Cys [extracellular space] <-> Gly-Cys [periplasm] | several | - | - | -
GLYCYSabcpp: Gly-Cys ABC transporter, periplasmatic | ATP [cytosol] + Gly-Cys [periplasm] + H2O [cytosol] -> ADP [cytosol] + Gly-Cys [cytosol] + H+ [cytosol] + phosphate [cytosol] | several | - | - | -
GLYCtex: Glycerol diffusion extracellular to periplasm | Glycerol [extracellular space] <-> Glycerol [periplasm] | several | - | - | -
GLYCtpp: Glycerol Transport via Channel, periplasmatic | Glycerol [cytosol] <-> Glycerol [periplasm] | several | - | - | -
GLYGLNtex: Glycyl-L-glutamine diffusion extracellular to periplasm | Glycyl-L-glutamine [extracellular space] <-> Glycyl-L-glutamine [periplasm] | several | - | - | -
GLYGLNabcpp: Glycyl-L-glutamine transport via ABC system, periplasmatic | ATP [cytosol] + Glycyl-L-glutamine [periplasm] + H2O [cytosol] -> ADP [cytosol] + Glycyl-L-glutamine [cytosol] + H+ [cytosol] + phosphate [cytosol] | several | - | - | -
GLYGLUtex: Glycyl-L-glutamate diffusion extracellular to periplasm | Glycyl-L-glutamate [extracellular space] <-> Glycyl-L-glutamate [periplasm] | several | - | - | -
GLYGLUabcpp: Glycyl-L-glutamate transport via ABC system, periplasmatic | ATP [cytosol] + Glycyl-L-glutamate [periplasm] + H2O [cytosol] -> ADP [cytosol] + Glycyl-L-glutamate [cytosol] + H+ [cytosol] + phosphate [cytosol] | several | - | - | -
GLYLEUtex: Glycylleucine diffusion extracellular to periplasm | Glycylleucine [extracellular space] <-> Glycylleucine [periplasm] | several | - | - | -
GLYLEUPEPT1tcpp: Transport of Glycylleucine by the Apical Pept1 Amino Acid Transporters, periplasmatic | Glycylleucine [periplasm] + H+ [periplasm] -> Glycylleucine [cytosol] + H+ [cytosol] | several | - | - | -
GLYMETtex: Glycyl-L-methionine diffusion extracellular to periplasm | Glycyl-L-methionine [extracellular space] <-> Glycyl-L-methionine [periplasm] | several | - | - | -
GLYMETabcpp: Glycyl-L-methionine transport via ABC system, periplasmatic | ATP [cytosol] + Glycyl-L-methionine [periplasm] + H2O [cytosol] -> ADP [cytosol] + Glycyl-L-methionine [cytosol] + H+ [cytosol] + phosphate [cytosol] | several | - | - | -
GLYPHEtex: Glycylphenylalanine diffusion extracellular to periplasm | Glycylphenylalanine [extracellular space] <-> Glycylphenylalanine [periplasm] | several | - | - | -
GLYPHEabcpp: Glycyl-L-phenylalanine transport via ABC system, periplasmatic | ATP [cytosol] + Glycylphenylalanine [periplasm] + H2O [cytosol] -> ADP [cytosol] + Glycylphenylalanine [cytosol] + H+ [cytosol] + phosphate [cytosol] | several | - | - | -
GLYPROtex: Glycylproline diffusion extracellular to periplasm | Glycylproline [extracellular space] <-> Glycylproline [periplasm] | several | - | - | -
GLYPROabcpp: Glycyl-L-proline transport via ABC system, periplasmatic | ATP [cytosol] + Glycylproline [periplasm] + H2O [cytosol] -> ADP [cytosol] + Glycylproline [cytosol] + H+ [cytosol] + phosphate [cytosol] | several | - | - | -
GLYTYRtex: Glycyl-L-tyrosine diffusion extracellular to periplasm | Glycyl-L-tyrosine [extracellular space] <-> Glycyl-L-tyrosine [periplasm] | several | - | - | -
GLYTYRabcpp: Glycyl-L-tyrosine transport via ABC system, periplasmatic | ATP [cytosol] + Glycyl-L-tyrosine [periplasm] + H2O [cytosol] -> ADP [cytosol] + Glycyl-L-tyrosine [cytosol] + H+ [cytosol] + phosphate [cytosol] | several | - | - | -
GLYtex: Glycine diffusion extracellular to periplasm | Glycine [extracellular space] <-> Glycine [periplasm] | several | - | - | -
GLYt2rpp: Glycine Reversible Transport via Proton Symport, periplasmatic | Glycine [periplasm] + H+ [periplasm] <-> Glycine [cytosol] + H+ [cytosol] | several | - | - | -
GMFL_GLCtex: Gemfibrozil 1-O-Beta-Glucuronide diffusion extracellular to periplasm | Gemfibrozil 1-O-Beta-Glucuronide [extracellular space] <-> Gemfibrozil 1-O-Beta-Glucuronide [periplasm] | several | - | - | -
GMFL_GLCt2pp: Glucuronate transport in via proton symport Gemfibrozil 1-O-Beta-Glucuronide, periplasmatic | Gemfibrozil 1-O-Beta-Glucuronide [periplasm] + H+ [periplasm] -> Gemfibrozil 1-O-Beta-Glucuronide [cytosol] + H+ [cytosol] | several | - | - | -
GMFL_MIII_GLCtex: M3 Glucuronide diffusion extracellular to periplasm | M3 Glucuronide [extracellular space] <-> M3 Glucuronide [periplasm] | several | - | - | -
GMFL_MIII_GLCt2pp: Glucuronate transport in via proton symport M3 Glucuronide, periplasmatic | M3 Glucuronide [periplasm] + H+ [periplasm] -> M3 Glucuronide [cytosol] + H+ [cytosol] | several | - | - | -
GMFL_MIIItepp: beta-glucuronidase reaction product export Gemfibrozil M3 (Benzoic Acid Metabolite), periplasmatic | Gemfibrozil M3 (Benzoic Acid Metabolite) [cytosol] -> Gemfibrozil M3 (Benzoic Acid Metabolite) [periplasm] | several | - | - | -
GMFL_MIIItex: Gemfibrozil M3 (Benzoic Acid Metabolite) diffusion extracellular to periplasm | Gemfibrozil M3 (Benzoic Acid Metabolite) [extracellular space] <-> Gemfibrozil M3 (Benzoic Acid Metabolite) [periplasm] | several | - | - | -
GMFL_MII_GLCtex: M2 Glucuronide diffusion extracellular to periplasm | M2 Glucuronide [extracellular space] <-> M2 Glucuronide [periplasm] | several | - | - | -
GMFL_MII_GLCt2pp: Glucuronate transport in via proton symport M2 Glucuronide, periplasmatic | M2 Glucuronide [periplasm] + H+ [periplasm] -> M2 Glucuronide [cytosol] + H+ [cytosol] | several | - | - | -
GMFL_MIItepp: beta-glucuronidase reaction product export Gemfibrozil M2 (Benzyl Alcohol Metabolite), periplasmatic | Gemfibrozil M2 (Benzyl Alcohol Metabolite) [cytosol] -> Gemfibrozil M2 (Benzyl Alcohol Metabolite) [periplasm] | several | - | - | -
GMFL_MIItex: Gemfibrozil M2 (Benzyl Alcohol Metabolite) diffusion extracellular to periplasm | Gemfibrozil M2 (Benzyl Alcohol Metabolite) [extracellular space] <-> Gemfibrozil M2 (Benzyl Alcohol Metabolite) [periplasm] | several | - | - | -
GMFL_MI_GLCtex: M1 Glucuronide diffusion extracellular to periplasm | M1 Glucuronide [extracellular space] <-> M1 Glucuronide [periplasm] | several | - | - | -
GMFL_MI_GLCt2pp: Glucuronate transport in via proton symport M1 Glucuronide, periplasmatic | M1 Glucuronide [periplasm] + H+ [periplasm] -> M1 Glucuronide [cytosol] + H+ [cytosol] | several | - | - | -
GMFL_MItepp: beta-glucuronidase reaction product export Gemfibrozil M1 (4-Ring Hydroxylated Metabolite), periplasmatic | Gemfibrozil M1 (4-Ring Hydroxylated Metabolite) [cytosol] -> Gemfibrozil M1 (4-Ring Hydroxylated Metabolite) [periplasm] | several | - | - | -
GMFL_MItex: Gemfibrozil M1 (4-Ring Hydroxylated Metabolite) diffusion extracellular to periplasm | Gemfibrozil M1 (4-Ring Hydroxylated Metabolite) [extracellular space] <-> Gemfibrozil M1 (4-Ring Hydroxylated Metabolite) [periplasm] | several | - | - | -
GMFLtepp: beta-glucuronidase reaction product export Gemfibrozil, periplasmatic | Gemfibrozil [cytosol] -> Gemfibrozil [periplasm] | several | - | - | -
GMFLtex: Gemfibrozil diffusion extracellular to periplasm | Gemfibrozil [extracellular space] <-> Gemfibrozil [periplasm] | several | - | - | -
GSNtex: Guanosine diffusion extracellular to periplasm | Guanosine [extracellular space] <-> Guanosine [periplasm] | several | - | - | -
GSNt2rpp: Guanosine Transport in via Proton Symport Reversible, periplasmatic | Guanosine [periplasm] + H+ [periplasm] <-> Guanosine [cytosol] + H+ [cytosol] | several | - | - | -
GTACMPtex: glucuronide-thiomethyl-acetaminophen conjugate diffusion extracellular to periplasm | glucuronide-thiomethyl-acetaminophen conjugate [extracellular space] <-> glucuronide-thiomethyl-acetaminophen conjugate [periplasm] | several | - | - | -
GTACMPt2pp: Glucuronate transport in via proton symport glucuronide-thiomethyl-acetaminophen conjugate, periplasmatic | glucuronide-thiomethyl-acetaminophen conjugate [periplasm] + H+ [periplasm] -> glucuronide-thiomethyl-acetaminophen conjugate [cytosol] + H+ [cytosol] | several | - | - | -
H2Otex: Water diffusion extracellular to periplasm | H2O [extracellular space] <-> H2O [periplasm] | several | - | - | -
H2Otpp: H2O Transport via Diffusion, periplasmatic | H2O [periplasm] <-> H2O [cytosol] | several | - | - | -
H2tdpp: hydrogen transport, periplasmatic | Hydrogen [cytosol] <-> Hydrogen [periplasm] | several | - | - | -
H2tex: Hydrogen diffusion extracellular to periplasm | Hydrogen [extracellular space] <-> Hydrogen [periplasm] | several | - | - | -
HDCAtex: Hexadecanoate (n-C16:0) diffusion extracellular to periplasm | Hexadecanoate (n-C16:0) [extracellular space] <-> Hexadecanoate (n-C16:0) [periplasm] | several | - | - | -
HDCAt2pp: Hexadecanoate transport via proton symport, periplasmatic | H+ [periplasm] + Hexadecanoate (n-C16:0) [periplasm] -> H+ [cytosol] + Hexadecanoate (n-C16:0) [cytosol] | several | - | - | -
HEXStex: hexanesulfonate diffusion extracellular to periplasm | hexanesulfonate [extracellular space] <-> hexanesulfonate [periplasm] | several | - | - | -
HEXSabcpp: hexanesulfonate transport via ABC system, periplasmatic | ATP [cytosol] + H2O [cytosol] + hexanesulfonate [periplasm] -> ADP [cytosol] + H+ [cytosol] + hexanesulfonate [cytosol] + phosphate [cytosol] | several | - | - | -
HG2abcpp: Mercury (Hg+2) ABC transporter, periplasmatic | ATP [cytosol] + H2O [cytosol] + Hg2+ [cytosol] -> ADP [cytosol] + H+ [cytosol] + Hg2+ [periplasm] + phosphate [cytosol] | several | - | - | -
HG2tex: Hg2+ diffusion extracellular to periplasm | Hg2+ [extracellular space] <-> Hg2+ [periplasm] | several | - | - | -
HIS_Ltex: L-histidine diffusion extracellular to periplasm | L-histidine [extracellular space] <-> L-histidine [periplasm] | several | - | - | -
HISCAT1pp: Transport of L-Histidine by Y+ Transporter, periplasmatic | L-histidine [cytosol] <-> L-histidine [periplasm] | several | - | - | -
HISabcpp: L-histidine transport via ABC system, periplasmatic | ATP [cytosol] + H2O [cytosol] + L-histidine [periplasm] -> ADP [cytosol] + H+ [cytosol] + L-histidine [cytosol] + phosphate [cytosol] | several | 3.6.3.21 | - | -
HISt2pp: L histidine transport in via proton symport, periplasmatic | H+ [periplasm] + L-histidine [periplasm] -> H+ [cytosol] + L-histidine [cytosol] | several | - | - | -
HST_37_DIGLCtex: Hesperetin 3,7-Diglucuronide diffusion extracellular to periplasm | Hesperetin 3,7-Diglucuronide [extracellular space] <-> Hesperetin 3,7-Diglucuronide [periplasm] | several | - | - | -
HST_37_DIGLCt2pp: Glucuronate transport in via proton symport Hesperetin 3 7-Diglucuronide, periplasmatic | H+ [periplasm] + Hesperetin 3,7-Diglucuronide [periplasm] -> H+ [cytosol] + Hesperetin 3,7-Diglucuronide [cytosol] | several | - | - | -
HST_3GLC_7Stex: Hesperetin 3-O-Glucuronide 7-Sulfate diffusion extracellular to periplasm | Hesperetin 3-O-Glucuronide 7-Sulfate [extracellular space] <-> Hesperetin 3-O-Glucuronide 7-Sulfate [periplasm] | several | - | - | -
HST_3GLC_7St2pp: Glucuronate transport in via proton symport Hesperetin 3-O-Glucuronide 7-Sulfate, periplasmatic | H+ [periplasm] + Hesperetin 3-O-Glucuronide 7-Sulfate [periplasm] -> H+ [cytosol] + Hesperetin 3-O-Glucuronide 7-Sulfate [cytosol] | several | - | - | -
HST_3_GLCtex: Hesperetin 3-O-Glucuronide (Aglycone Of Hesperidin) diffusion extracellular to periplasm | Hesperetin 3-O-Glucuronide (Aglycone Of Hesperidin) [extracellular space] <-> Hesperetin 3-O-Glucuronide (Aglycone Of Hesperidin) [periplasm] | several | - | - | -
HST_3_GLCt2pp: Glucuronate transport in via proton symport Hesperetin 3-O-Glucuronide (Aglycone Of Hesperidin), periplasmatic | H+ [periplasm] + Hesperetin 3-O-Glucuronide (Aglycone Of Hesperidin) [periplasm] -> H+ [cytosol] + Hesperetin 3-O-Glucuronide (Aglycone Of Hesperidin) [cytosol] | several | - | - | -
HST_3_GLCtepp: beta-glucuronidase reaction product export Hesperetin 3-O-Glucuronide (Aglycone Of Hesperidin), periplasmatic | Hesperetin 3-O-Glucuronide (Aglycone Of Hesperidin) [cytosol] -> Hesperetin 3-O-Glucuronide (Aglycone Of Hesperidin) [periplasm] | several | - | - | -
HST_3_Stepp: beta-glucuronidase reaction product export Hesperetin 3-O-Sulfate, periplasmatic | Hesperetin 3-O-Sulfate [cytosol] -> Hesperetin 3-O-Sulfate [periplasm] | several | - | - | -
HST_3_Stex: Hesperetin 3-O-Sulfate diffusion extracellular to periplasm | Hesperetin 3-O-Sulfate [extracellular space] <-> Hesperetin 3-O-Sulfate [periplasm] | several | - | - | -
HST_7GLC_3Stex: Hesperetin 7-O-Glucuronide 3-Sulfate diffusion extracellular to periplasm | Hesperetin 7-O-Glucuronide 3-Sulfate [extracellular space] <-> Hesperetin 7-O-Glucuronide 3-Sulfate [periplasm] | several | - | - | -
HST_7GLC_3St2pp: Glucuronate transport in via proton symport Hesperetin 7-O-Glucuronide 3-Sulfate, periplasmatic | H+ [periplasm] + Hesperetin 7-O-Glucuronide 3-Sulfate [periplasm] -> H+ [cytosol] + Hesperetin 7-O-Glucuronide 3-Sulfate [cytosol] | several | - | - | -
HST_7_GLCtex: Hesperetin 7-O-Glucuronide (Aglycone Of Hesperidin) diffusion extracellular to periplasm | Hesperetin 7-O-Glucuronide (Aglycone Of Hesperidin) [extracellular space] <-> Hesperetin 7-O-Glucuronide (Aglycone Of Hesperidin) [periplasm] | several | - | - | -
HST_7_GLCt2pp: Glucuronate transport in via proton symport Hesperetin 7-O-Glucuronide (Aglycone Of Hesperidin), periplasmatic | H+ [periplasm] + Hesperetin 7-O-Glucuronide (Aglycone Of Hesperidin) [periplasm] -> H+ [cytosol] + Hesperetin 7-O-Glucuronide (Aglycone Of Hesperidin) [cytosol] | several | - | - | -
HST_7_GLCtepp: beta-glucuronidase reaction product export Hesperetin 7-O-Glucuronide (Aglycone Of Hesperidin), periplasmatic | Hesperetin 7-O-Glucuronide (Aglycone Of Hesperidin) [cytosol] -> Hesperetin 7-O-Glucuronide (Aglycone Of Hesperidin) [periplasm] | several | - | - | -
HST_7_Stepp: beta-glucuronidase reaction product export Hesperetin 7-O-Sulfate, periplasmatic | Hesperetin 7-O-Sulfate [cytosol] -> Hesperetin 7-O-Sulfate [periplasm] | several | - | - | -
HST_7_Stex: Hesperetin 7-O-Sulfate diffusion extracellular to periplasm | Hesperetin 7-O-Sulfate [extracellular space] <-> Hesperetin 7-O-Sulfate [periplasm] | several | - | - | -
HSTtepp: beta-glucuronidase reaction product export Hesperetin, periplasmatic | Hesperetin [cytosol] -> Hesperetin [periplasm] | several | - | - | -
HSTtex: Hesperetin diffusion extracellular to periplasm | Hesperetin [extracellular space] <-> Hesperetin [periplasm] | several | - | - | -
HXANtex: Hypoxanthine diffusion extracellular to periplasm | Hypoxanthine [extracellular space] <-> Hypoxanthine [periplasm] | several | - | - | -
HYXNtipp: Hypoxanthine transport irreversible, periplasmatic | Hypoxanthine [periplasm] -> Hypoxanthine [cytosol] | several | - | - | -
Htex: proton diffusion extracellular to periplasm | H+ [extracellular space] <-> H+ [periplasm] | several | - | - | -
IBUPGLUCtex: ibuprofen acyl glucuronide diffusion extracellular to periplasm | ibuprofen acyl glucuronide [extracellular space] <-> ibuprofen acyl glucuronide [periplasm] | several | - | - | -
IBUPGLUCt2pp: Glucuronate transport in via proton symport ibuprofen acyl glucuronide, periplasmatic | H+ [periplasm] + ibuprofen acyl glucuronide [periplasm] -> H+ [cytosol] + ibuprofen acyl glucuronide [cytosol] | several | - | - | -
IBUP_Stepp: beta-glucuronidase reaction product export ibuprofen-S, periplasmatic | ibuprofen-S [cytosol] -> ibuprofen-S [periplasm] | several | - | - | -
IBUP_Stex: ibuprofen-S diffusion extracellular to periplasm | ibuprofen-S [extracellular space] <-> ibuprofen-S [periplasm] | several | - | - | -
IDON_Ltex: L-Idonate diffusion extracellular to periplasm | L-Idonate [extracellular space] <-> L-Idonate [periplasm] | several | - | - | -
IDONt2rpp: L-idonate transport via proton symport, reversible, periplasmatic | H+ [periplasm] + L-Idonate [periplasm] <-> H+ [cytosol] + L-Idonate [cytosol] | several | 3.6.3 | - | -
ILE_Ltex: L-isoleucine diffusion extracellular to periplasm | L-isoleucine [extracellular space] <-> L-isoleucine [periplasm] | several | - | - | -
ILEabcpp: L-isoleucine transport via ABC system, periplasmatic | ATP [cytosol] + H2O [cytosol] + L-isoleucine [periplasm] -> ADP [cytosol] + H+ [cytosol] + L-isoleucine [cytosol] + phosphate [cytosol] | several | - | - | -
ILEt2rpp: L-isoleucine reversible transport via proton symport, periplasmatic | H+ [periplasm] + L-isoleucine [periplasm] <-> H+ [cytosol] + L-isoleucine [cytosol] | several | - | - | -
IMN_GLCtex: Indomethacin Glucuronide diffusion extracellular to periplasm | Indomethacin Glucuronide [extracellular space] <-> Indomethacin Glucuronide [periplasm] | several | - | - | -
IMN_GLCt2pp: Glucuronate transport in via proton symport Indomethacin Glucuronide, periplasmatic | H+ [periplasm] + Indomethacin Glucuronide [periplasm] -> H+ [cytosol] + Indomethacin Glucuronide [cytosol] | several | - | - | -
IMNtepp: beta-glucuronidase reaction product export Indomethacin, periplasmatic | Indomethacin [cytosol] -> Indomethacin [periplasm] | several | - | - | -
IMNtex: Indomethacin diffusion extracellular to periplasm | Indomethacin [extracellular space] <-> Indomethacin [periplasm] | several | - | - | -
IND3ACtex: indole-3-acetate diffusion extracellular to periplasm | indole-3-acetate [extracellular space] <-> indole-3-acetate [periplasm] | several | - | - | -
IND3ACt2rpp: Indole-3-acetate transport in via proton symport reversible, periplasmatic | H+ [periplasm] + indole-3-acetate [periplasm] <-> H+ [cytosol] + indole-3-acetate [cytosol] | several | - | - | -
INDOLEtex: Indole diffusion extracellular to periplasm | Indole [extracellular space] <-> Indole [periplasm] | several | - | - | -
INDOLEt2rpp: Indole transport via proton symport, reversible, periplasmatic | H+ [periplasm] + Indole [periplasm] <-> H+ [cytosol] + Indole [cytosol] | several | - | - | -
INStex: Inosine diffusion extracellular to periplasm | Inosine [extracellular space] <-> Inosine [periplasm] | several | - | - | -
INSt2pp: Inosine Transport in via Proton Symport, Reversible, periplasmatic | H+ [periplasm] + Inosine [periplasm] <-> H+ [cytosol] + Inosine [cytosol] | several | - | - | -
INV_M1tex: Indanyl Glucuronide M1 diffusion extracellular to periplasm | Indanyl Glucuronide M1 [extracellular space] <-> Indanyl Glucuronide M1 [periplasm] | several | - | - | -
INV_M1t2pp: Glucuronate transport in via proton symport Indanyl Glucuronide M1, periplasmatic | H+ [periplasm] + Indanyl Glucuronide M1 [periplasm] -> H+ [cytosol] + Indanyl Glucuronide M1 [cytosol] | several | - | - | -
INVtepp: beta-glucuronidase reaction product export Indinavir, periplasmatic | Indinavir [cytosol] -> Indinavir [periplasm] | several | - | - | -
INVtex: Indinavir diffusion extracellular to periplasm | Indinavir [extracellular space] <-> Indinavir [periplasm] | several | - | - | -
ISETACtex: Isethionic acid diffusion extracellular to periplasm | Isethionic acid [extracellular space] <-> Isethionic acid [periplasm] | several | - | - | -
ISETACabcpp: isethionate transport via ABC system, periplasmatic | ATP [cytosol] + H2O [cytosol] + Isethionic acid [periplasm] -> ADP [cytosol] + H+ [cytosol] + Isethionic acid [cytosol] + phosphate [cytosol] | several | - | - | -
ISNZDtex: Isoniazid diffusion extracellular to periplasm | Isoniazid [extracellular space] <-> Isoniazid [periplasm] | several | - | - | -
ISNZDppp: Isoniazid permease, periplasmatic | Isoniazid [periplasm] <-> Isoniazid [cytosol] | several | - | - | -
ISOSORBIDE_5MN_GLCtex: Isosorbide 5-Mononitrate 2-Beta-D-Glucuronide diffusion extracellular to periplasm | Isosorbide 5-Mononitrate 2-Beta-D-Glucuronide [extracellular space] <-> Isosorbide 5-Mononitrate 2-Beta-D-Glucuronide [periplasm] | several | - | - | -
ISOSORBIDE_5MN_GLCt2pp: Glucuronate transport in via proton symport Isosorbide 5-Mononitrate 2-Beta-D-Glucuronide, periplasmatic | H+ [periplasm] + Isosorbide 5-Mononitrate 2-Beta-D-Glucuronide [periplasm] -> H+ [cytosol] + Isosorbide 5-Mononitrate 2-Beta-D-Glucuronide [cytosol] | several | - | - | -
ISOSORBIDE_5MNtepp: beta-glucuronidase reaction product export Isosorbide 5-Mononitrate, periplasmatic | Isosorbide 5-Mononitrate [cytosol] -> Isosorbide 5-Mononitrate [periplasm] | several | - | - | -
ISOSORBIDE_5MNtex: Isosorbide 5-Mononitrate  diffusion extracellular to periplasm | Isosorbide 5-Mononitrate [extracellular space] <-> Isosorbide 5-Mononitrate [periplasm] | several | - | - | -
KPROFEN_GLCtex: Ketoprofen Glucuronide diffusion extracellular to periplasm | Ketoprofen Glucuronide [extracellular space] <-> Ketoprofen Glucuronide [periplasm] | several | - | - | -
KPROFEN_GLCt2pp: Glucuronate transport in via proton symport Ketoprofen Glucuronide, periplasmatic | H+ [periplasm] + Ketoprofen Glucuronide [periplasm] -> H+ [cytosol] + Ketoprofen Glucuronide [cytosol] | several | - | - | -
KPROFENtepp: beta-glucuronidase reaction product export Ketoprofen (2-(3-Benzoylphenyl)Propionic Acid), periplasmatic | Ketoprofen (2-(3-Benzoylphenyl)Propionic Acid) [cytosol] -> Ketoprofen (2-(3-Benzoylphenyl)Propionic Acid) [periplasm] | several | - | - | -
KPROFENtex: Ketoprofen (2-(3-Benzoylphenyl)Propionic Acid) diffusion extracellular to periplasm | Ketoprofen (2-(3-Benzoylphenyl)Propionic Acid) [extracellular space] <-> Ketoprofen (2-(3-Benzoylphenyl)Propionic Acid) [periplasm] | several | - | - | -
Ktex: potassium diffusion extracellular to periplasm | potassium [extracellular space] <-> potassium [periplasm] | several | - | - | -
Kt1rpp: potassium transport via uniport reversible (facilitated diffusion), periplasmatic | potassium [periplasm] <-> potassium [cytosol] | several | - | - | -
Kt3pp: potassium proton antiporter irreversible, periplasmatic | H+ [periplasm] + potassium [cytosol] -> H+ [cytosol] + potassium [periplasm] | several | - | - | -
LACTLtex: Lactulose diffusion extracellular to periplasm | Lactulose [extracellular space] <-> Lactulose [periplasm] | several | - | - | -
LACTLtpp: Lactulose transport via proton symport, periplasmatic | H+ [periplasm] + Lactulose [periplasm] <-> H+ [cytosol] + Lactulose [cytosol] | several | - | - | -
LAC_Dtex: D-lactate diffusion extracellular to periplasm | D-lactate [extracellular space] <-> D-lactate [periplasm] | several | - | - | -
D_LACt2pp: D-Lactate Transport via Proton Symport, periplasmatic | H+ [periplasm] + D-lactate [periplasm] <-> H+ [cytosol] + D-lactate [cytosol] | several | - | - | -
LAC_Ltex: L-lactate diffusion extracellular to periplasm | L-lactate [extracellular space] <-> L-lactate [periplasm] | several | - | - | -
L_LACt2rpp: L-Lactate Reversible Transport via Proton Symport, periplasmatic | H+ [periplasm] + L-lactate [periplasm] <-> H+ [cytosol] + L-lactate [cytosol] | several | - | - | -
LCTStex: Lactose diffusion extracellular to periplasm | Lactose [extracellular space] <-> Lactose [periplasm] | several | - | - | -
LCTSabcpp: lactose transport via ABC system (import), periplasmatic | ATP [cytosol] + H2O [cytosol] + Lactose [periplasm] -> ADP [cytosol] + H+ [cytosol] + Lactose [cytosol] + phosphate [cytosol] | several | - | - | -
LCTStpp: Lactose transport via proton symport, periplasmatic | H+ [periplasm] + Lactose [periplasm] <-> H+ [cytosol] + Lactose [cytosol] | several | - | - | -
LCYSTtex: L-cysteate(1-) diffusion extracellular to periplasm | L-cysteate(1-) [extracellular space] <-> L-cysteate(1-) [periplasm] | several | - | - | -
LCYSTabcpp: L-cysteate transport via ABC system, periplasmatic | L-cysteate(1-) [periplasm] + ATP [cytosol] + H2O [cytosol] -> L-cysteate(1-) [cytosol] + ADP [cytosol] + H+ [cytosol] + phosphate [cytosol] | several | - | - | -
LEU_Ltex: L-leucine diffusion extracellular to periplasm | L-leucine [extracellular space] <-> L-leucine [periplasm] | several | - | - | -
LEUabcpp: L-leucine transport via ABC system, periplasmatic | ATP [cytosol] + H2O [cytosol] + L-leucine [periplasm] -> ADP [cytosol] + H+ [cytosol] + L-leucine [cytosol] + phosphate [cytosol] | several | - | - | -
LEUt2rpp: L-leucine reversible transport via proton symport, periplasmatic | H+ [periplasm] + L-leucine [periplasm] <-> H+ [cytosol] + L-leucine [cytosol] | several | - | - | -
LST4EXPtepp: beta-glucuronidase reaction product export Losartan-E3174/ losartan-M6, periplasmatic | Losartan-E3174/ losartan-M6 [cytosol] -> Losartan-E3174/ losartan-M6 [periplasm] | several | - | - | -
LST4EXPtex: Losartan-E3174/ losartan-M6 diffusion extracellular to periplasm | Losartan-E3174/ losartan-M6 [extracellular space] <-> Losartan-E3174/ losartan-M6 [periplasm] | several | - | - | -
LSTN1GLUCtex: Losartan-N1-glucuronide diffusion extracellular to periplasm | Losartan-N1-glucuronide [extracellular space] <-> Losartan-N1-glucuronide [periplasm] | several | - | - | -
LSTN1GLUCt2pp: Glucuronate transport in via proton symport Losartan-N1-glucuronide, periplasmatic | H+ [periplasm] + Losartan-N1-glucuronide [periplasm] -> H+ [cytosol] + Losartan-N1-glucuronide [cytosol] | several | - | - | -
LSTNM4tex: Losartan-M4 (glucuronide derivative) diffusion extracellular to periplasm | Losartan-M4 (glucuronide derivative) [extracellular space] <-> Losartan-M4 (glucuronide derivative) [periplasm] | several | - | - | -
LSTNM4t2pp: Glucuronate transport in via proton symport Losartan-M4 (glucuronide derivative), periplasmatic | H+ [periplasm] + Losartan-M4 (glucuronide derivative) [periplasm] -> H+ [cytosol] + Losartan-M4 (glucuronide derivative) [cytosol] | several | - | - | -
LSTNM7tex: Losartan-N2-glucuronide / Losartan-M7 diffusion extracellular to periplasm | Losartan-N2-glucuronide / Losartan-M7 [extracellular space] <-> Losartan-N2-glucuronide / Losartan-M7 [periplasm] | several | - | - | -
LSTNM7t2pp: Glucuronate transport in via proton symport Losartan-N2-glucuronide / Losartan-M7, periplasmatic | H+ [periplasm] + Losartan-N2-glucuronide / Losartan-M7 [periplasm] -> H+ [cytosol] + Losartan-N2-glucuronide / Losartan-M7 [cytosol] | several | - | - | -
LSTNtepp: beta-glucuronidase reaction product export Losartan, periplasmatic | Losartan [cytosol] -> Losartan [periplasm] | several | - | - | -
LSTNtex: Losartan diffusion extracellular to periplasm | Losartan [extracellular space] <-> Losartan [periplasm] | several | - | - | -
M01989tex: Glycodeoxycholic Acid diffusion extracellular to periplasm | Glycodeoxycholic Acid [extracellular space] <-> Glycodeoxycholic Acid [periplasm] | several | - | - | -
MALTHXtex: Maltohexaose diffusion extracellular to periplasm | Maltohexaose [extracellular space] <-> Maltohexaose [periplasm] | several | - | - | -
MALTHXabcpp: maltohexaose transport via ABC system, periplasmatic | ATP [cytosol] + H2O [cytosol] + Maltohexaose [periplasm] -> ADP [cytosol] + H+ [cytosol] + Maltohexaose [cytosol] + phosphate [cytosol] | several | - | - | -
MALTTRtex: maltotriose diffusion extracellular to periplasm | maltotriose [extracellular space] <-> maltotriose [periplasm] | several | - | - | -
MALTTRabcpp: Maltotriose transport via ABC system, periplasmatic | ATP [cytosol] + H2O [cytosol] + maltotriose [periplasm] -> ADP [cytosol] + H+ [cytosol] + maltotriose [cytosol] + phosphate [cytosol] | several | 3.6.3 | - | -
MALTtex: Maltose diffusion extracellular to periplasm | Maltose [extracellular space] <-> Maltose [periplasm] | several | - | - | -
MALTabcpp: maltose transport via ABC system, periplasmatic | ATP [cytosol] + H2O [cytosol] + Maltose [periplasm] -> ADP [cytosol] + H+ [cytosol] + Maltose [cytosol] + phosphate [cytosol] | several | 3.6.3.19 | - | -
MALTptspp: maltose transport via PEP:Pyr PTS, periplasmatic | Maltose [periplasm] + Phosphoenolpyruvate [cytosol] -> Maltose 6-phosphate [cytosol] + Pyruvate [cytosol] | several | - | - | -
MAL_Ltex: (S)-malate(2-) diffusion extracellular to periplasm | L-malate [extracellular space] <-> L-malate [periplasm] | several | - | - | -
MALt2_2pp: Malate transport via proton symport (2 H), periplasmatic | 2 H+ [periplasm] + L-malate [periplasm] -> 2 H+ [cytosol] + L-malate [cytosol] | several | - | - | -
MAN6Ptex: D-Mannose 6-phosphate diffusion extracellular to periplasm | D-Mannose 6-phosphate [extracellular space] <-> D-Mannose 6-phosphate [periplasm] | several | - | - | -
MAN6Pt6_2pp: Mannose-6-phosphate transport via phosphate antiport, periplasmatic | D-Mannose 6-phosphate [periplasm] + 2 phosphate [cytosol] -> D-Mannose 6-phosphate [cytosol] + 2 phosphate [periplasm] | several | - | - | -
MANTRtex: mannotriose (beta-1,4) diffusion extracellular to periplasm | mannotriose (beta-1,4) [extracellular space] <-> mannotriose (beta-1,4) [periplasm] | several | - | - | -
MANTRabcpp: mannotriose transport via ABC transporter, periplasmatic | ATP [cytosol] + H2O [cytosol] + mannotriose (beta-1,4) [periplasm] -> ADP [cytosol] + H+ [cytosol] + mannotriose (beta-1,4) [cytosol] + phosphate [cytosol] | several | - | - | -
MANtex: D-Mannose diffusion extracellular to periplasm | D-Mannose [extracellular space] <-> D-Mannose [periplasm] | several | - | - | -
MANabcpp: mannose transport via ABC transporter, periplasmatic | ATP [cytosol] + H2O [cytosol] + D-Mannose [periplasm] -> ADP [cytosol] + H+ [cytosol] + D-Mannose [cytosol] + phosphate [cytosol] | several | - | - | -
MANptspp: D-mannose transport via PEP:Pyr PTS, periplasmatic | D-Mannose [periplasm] + Phosphoenolpyruvate [cytosol] -> D-Mannose 6-phosphate [cytosol] + Pyruvate [cytosol] | several | - | - | -
MDZGLCtex: Midazolam-Glucuronide diffusion extracellular to periplasm | Midazolam-Glucuronide [extracellular space] <-> Midazolam-Glucuronide [periplasm] | several | - | - | -
MDZGLCt2pp: Glucuronate transport in via proton symport Midazolam-glucuronide, periplasmatic | H+ [periplasm] + Midazolam-Glucuronide [periplasm] -> H+ [cytosol] + Midazolam-Glucuronide [cytosol] | several | - | - | -
MDZ_GLCtex: Midazolam Glucuronide diffusion extracellular to periplasm | Midazolam Glucuronide [extracellular space] <-> Midazolam Glucuronide [periplasm] | several | - | - | -
MDZ_GLCt2pp: Glucuronate transport in via proton symport Midazolam Glucuronide, periplasmatic | H+ [periplasm] + Midazolam Glucuronide [periplasm] -> H+ [cytosol] + Midazolam Glucuronide [cytosol] | several | - | - | -
MDZtepp: beta-glucuronidase reaction product export Midazolam, periplasmatic | Midazolam [cytosol] -> Midazolam [periplasm] | several | - | - | -
MDZtex: Midazolam diffusion extracellular to periplasm | Midazolam [extracellular space] <-> Midazolam [periplasm] | several | - | - | -
MELIBtex: Melibiose diffusion extracellular to periplasm | Melibiose [extracellular space] <-> Melibiose [periplasm] | several | - | - | -
MELIBt2rpp: Melibiose transport in via symport, reversible, periplasmatic | H+ [periplasm] + Melibiose [periplasm] <-> H+ [cytosol] + Melibiose [cytosol] | several | - | - | -
MEOHtex: methanol diffusion extracellular to periplasm | methanol [extracellular space] <-> methanol [periplasm] | several | - | - | -
MEOHt2pp: Methanol Diffusion, periplasmatic | methanol [periplasm] <-> methanol [cytosol] | several | - | - | -
METALAtex: L-methionyl-L-alanine diffusion extracellular to periplasm | L-methionyl-L-alanine [extracellular space] <-> L-methionyl-L-alanine [periplasm] | several | - | - | -
METALAabcpp: L-methionyl-L-alanine transport via ABC system, periplasmatic | ATP [cytosol] + H2O [cytosol] + L-methionyl-L-alanine [periplasm] -> ADP [cytosol] + H+ [cytosol] + L-methionyl-L-alanine [cytosol] + phosphate [cytosol] | several | - | - | -
METSOX_R_Ltex: L-methionine-R-sulfoxide diffusion extracellular to periplasm | L-methionine-R-sulfoxide [extracellular space] <-> L-methionine-R-sulfoxide [periplasm] | several | - | - | -
METSOX2abcpp: L-methionine R-oxide transport via ABC system, periplasmatic | ATP [cytosol] + H2O [cytosol] + L-methionine-R-sulfoxide [periplasm] -> ADP [cytosol] + H+ [cytosol] + L-methionine-R-sulfoxide [cytosol] + phosphate [cytosol] | several | - | - | -
METSOX_S_Ltex: L-Methionine Sulfoxide diffusion extracellular to periplasm | L-Methionine Sulfoxide [extracellular space] <-> L-Methionine Sulfoxide [periplasm] | several | - | - | -
METSOX1abcpp: L-methionine S-oxide transport via ABC system, periplasmatic | ATP [cytosol] + H2O [cytosol] + L-Methionine Sulfoxide [periplasm] -> ADP [cytosol] + H+ [cytosol] + L-Methionine Sulfoxide [cytosol] + phosphate [cytosol] | several | - | - | -
MET_Dtex: D-Methionine diffusion extracellular to periplasm | D-Methionine [extracellular space] <-> D-Methionine [periplasm] | several | - | - | -
METDabcpp: D-methionine transport via ABC system, periplasmatic | ATP [cytosol] + H2O [cytosol] + D-Methionine [periplasm] -> ADP [cytosol] + H+ [cytosol] + D-Methionine [cytosol] + phosphate [cytosol] | several | - | - | -
MET_Ltex: L-methionine diffusion extracellular to periplasm | L-methionine [extracellular space] <-> L-methionine [periplasm] | several | - | - | -
METabcpp: L-methionine transport via ABC system, periplasmatic | ATP [cytosol] + H2O [cytosol] + L-methionine [periplasm] -> ADP [cytosol] + H+ [cytosol] + L-methionine [cytosol] + phosphate [cytosol] | several | - | - | -
MG2tex: magnesium diffusion extracellular to periplasm | magnesium [extracellular space] <-> magnesium [periplasm] | several | - | - | -
MG2abcpp: magnesium transport via ABC system, periplasmatic | ATP [cytosol] + H2O [cytosol] + magnesium [periplasm] -> ADP [cytosol] + H+ [cytosol] + magnesium [cytosol] + phosphate [cytosol] | several | - | - | -
MGt5pp: magnesium transport in/out via permease (no H+), periplasmatic | magnesium [cytosol] <-> magnesium [periplasm] | several | - | - | -
MISO_GLCtex: Misonidazole Glucuronide diffusion extracellular to periplasm | Misonidazole Glucuronide [extracellular space] <-> Misonidazole Glucuronide [periplasm] | several | - | - | -
MISO_GLCt2pp: Glucuronate transport in via proton symport Misonidazole Glucuronide, periplasmatic | H+ [periplasm] + Misonidazole Glucuronide [periplasm] -> H+ [cytosol] + Misonidazole Glucuronide [cytosol] | several | - | - | -
MISOtepp: beta-glucuronidase reaction product export Misonidazole, periplasmatic | Misonidazole [cytosol] -> Misonidazole [periplasm] | several | - | - | -
MISOtex: Misonidazole diffusion extracellular to periplasm | Misonidazole [extracellular space] <-> Misonidazole [periplasm] | several | - | - | -